Pathway: Epithelial cell signaling in Helicobacter pylori infection - Campylobacter lari RM16701
KEGG pathway clr05120
Organism: Campylobacter lari RM16701 (Prokaryotes > Bacteria > Campylobacterota > Campylobacter)
Derived from the reference map by orthology, which does not show that the pathway is active here.
Class: Human Diseases > Infectious disease: bacterial

Two major virulence factors of H. pylori are the vacuolating cytotoxin (VacA) and the cag type-IV secretion system (T4SS) and its translocated effector protein, cytotoxin-associated antigen A (CagA). VacA binds to lipid rafts and glycosylphosphatidylinositol-anchored proteins (GPI-APs) of the target cell membrane. After insertion into the plasma membrane, VacA channels are endocytosed and eventually reach late endosomal compartments, increasing their permeability to anions with enhancement of the electrogenic vacuolar ATPase (v-ATPase) proton pump. In the presence of weak bases, osmotically active acidotropic ions will accumulate in the endosomes. This leads to water influx and vesicle swelling, an essential step in vacuole formation. In addition, it is reported that the VacA cleavage product binds to the tyrosine phosphatase receptor zeta (Ptprz) on epithelial cells and the induced signaling leads to the phosphorylation of the G protein-coupled receptor kinase-interactor 1 (Git1) and induces ulcerogenesis in mice. The other virulence factor cag T4SS mediates the translocation of the effector protein CagA, which is subsequently phosphorylated by a Src kinase. Phosphorylated CagA interacts with the protein tyrosine phosphatase SHP-2, thus stimulating its phosphatase activity. Activated SHP-2 is able to induce MAPK signalling through Ras/Raf-dependent and -independent mechanisms. Deregulation of this pathway by CagA may lead to abnormal proliferation and movement of gastric epithelial cells.

Interactions and regulation (reference wiring, genes placed by orthology):
  Ammonia is linked to the complex of ureB + ureA (relation type not given).

Genes:
  ureB (UPTC16701_0006): urease, alpha subunit [K01428; EC 3.5.1.5]
  UPTC16701_0973: collagenase-like peptidase, U32 family [K08303; EC 3.4.-.-]
  ureA (UPTC16701_0005): fusion of urease beta and gamma subunits [K14048; EC 3.5.1.5]
